# Valine, leucine and isoleucine degradation - Geobacter sp. M18
KEGG pathway geb00280
Organism: Geobacter sp. M18 (Prokaryotes > Bacteria > Thermodesulfobacteriota > Geobacter)
Genes are placed on KEGG's reference pathway by orthology. The organism may not use every step.
Class: Metabolism > Amino acid metabolism

Propanoyl-CoA metabolism, propanoyl-CoA => succinyl-CoA (module M00741, partly present)
1. Propanoyl-CoA => (S)-Methylmalonyl-CoA. Reaction R01859. No gene is listed for this step.
2. (S)-Methylmalonyl-CoA <=> (R)-Methylmalonyl-CoA. (R)-Methylmalonyl-CoA <=> (S)-Methylmalonyl-CoA (R02765, EC 5.1.99.1). Catalysed by methylmalonyl-CoA/ethylmalonyl-CoA epimerase: GM18_3797.
3. (R)-Methylmalonyl-CoA <=> Succinyl-CoA (R00833, EC 5.4.99.2). Catalysed by methylmalonyl-CoA mutase, N-terminal domain: GM18_3796; methylmalonyl-CoA mutase, C-terminal domain: GM18_2559.

Further reactions
L-Leucine <=> 4-Methyl-2-oxopentanoate. L-Leucine + 2-Oxoglutarate <=> 4-Methyl-2-oxopentanoate + L-Glutamate (R01090, EC 2.6.1.42). Catalysed by branched-chain amino acid aminotransferase: GM18_3785.
Enzyme N6-(dihydrolipoyl)lysine => Enzyme N6-(lipoyl)lysine. Enzyme N6-(dihydrolipoyl)lysine + NAD+ <=> Enzyme N6-(lipoyl)lysine + NADH + H+ (R07618, EC 1.8.1.4). Catalysed by dihydrolipoyl dehydrogenase: GM18_3645.
(S)-2-Methylbutanoyl-CoA => 2-Methylbut-2-enoyl-CoA. (S)-2-Methylbutanoyl-CoA + Acceptor <=> 2-Methylbut-2-enoyl-CoA + Reduced acceptor (R03172, EC 1.3.8.1). Catalysed by butyryl-CoA dehydrogenase: GM18_1288.
2-Methylacetoacetyl-CoA => Propanoyl-CoA + Acetyl-CoA. Propanoyl-CoA + Acetyl-CoA <=> CoA + 2-Methylacetoacetyl-CoA (R00927, EC 2.3.1.16). Catalysed by acetyl-CoA acyltransferase: GM18_2109.
Acetyl-CoA <=> Acetoacetyl-CoA. 2 Acetyl-CoA <=> CoA + Acetoacetyl-CoA (R00238, EC 2.3.1.16, 2.3.1.9). Catalysed by acetyl-CoA C-acetyltransferase: GM18_1285, GM18_2086, GM18_2694; acetyl-CoA acyltransferase: GM18_2109.
2-Methylpropanoyl-CoA => 2-Methylprop-2-enoyl-CoA. 2-Methylpropanoyl-CoA + Acceptor <=> 2-Methylprop-2-enoyl-CoA + Reduced acceptor (R02661, EC 1.3.8.1). Catalysed by butyryl-CoA dehydrogenase: GM18_1288.
Acetoacetate => Acetoacetyl-CoA. ATP + Acetoacetate + CoA <=> AMP + Diphosphate + Acetoacetyl-CoA (R01357, EC 6.2.1.16). Catalysed by acetoacetyl-CoA synthetase: GM18_2088.
L-Valine <=> 3-Methyl-2-oxobutanoic acid. L-Valine + 2-Oxoglutarate <=> 3-Methyl-2-oxobutanoic acid + L-Glutamate (R01214, EC 2.6.1.42). Catalysed by branched-chain amino acid aminotransferase: GM18_3785.
L-Isoleucine <=> (S)-3-Methyl-2-oxopentanoic acid. L-Isoleucine + 2-Oxoglutarate <=> (S)-3-Methyl-2-oxopentanoic acid + L-Glutamate (R02199, EC 2.6.1.42). Catalysed by branched-chain amino acid aminotransferase: GM18_3785.
L-3-Aminoisobutanoate <=> (S)-Methylmalonate semialdehyde. L-3-Aminoisobutanoate + 2-Oxoglutarate <=> (S)-Methylmalonate semialdehyde + L-Glutamate (R04188, EC 2.6.1.22). Catalysed by 4-aminobutyrate aminotransferase / (S)-3-amino-2-methylpropionate transaminase / 5-aminovalerate transaminase: GM18_0366.
